A KEGG organism pathway
Organism: Candidatus Pantoea carbekii (Prokaryotes > Bacteria > Enterobacteria > Pantoea)
The steps and any description are KEGG's general ones. This genome's genes are matched to them by orthology.

Genes:
  HHS_01450: hypothetical protein [K07462; EC 3.1.-.-]
  HHS_01610: single-stranded DNA-binding protein [K03111]
  HHS_01820: RecA protein [K03553]
  ruvA (HHS_05960): RuvA protein [K03550]
  ruvB (HHS_05970): holliday junction DNA helicase RuvB [K03551; EC 5.6.2.4]
  ruvC (HHS_05950): holliday junction resolvase [K01159; EC 3.1.21.10]
  HHS_01560: hypothetical protein [K03582; EC 3.1.11.5]
  HHS_01540: hypothetical protein [K03583; EC 3.1.11.5]
  HHS_01570: hypothetical protein [K03581; EC 3.1.11.5]
  dnaE (HHS_04350): DnaE protein [K02337; EC 2.7.7.7]
  dnaN (HHS_00310): DnaN protein [K02338; EC 2.7.7.7]
  HHS_07850: hypothetical protein [K02343; EC 2.7.7.7]
  HHS_07700: hypothetical protein [K02340; EC 2.7.7.7]
  HHS_06840: hypothetical protein [K02341; EC 2.7.7.7]
  HHS_08240: DNA polymerase III, epsilon subunit [K02342; EC 2.7.7.7]
  HHS_05230: hypothetical protein [K02339; EC 2.7.7.7]
  HHS_05180: hypothetical protein [K02344; EC 2.7.7.7]

Name of this pathway: Homologous recombination - Candidatus Pantoea carbekii
KEGG pathway hhs03440
Class: Genetic Information Processing > Replication and repair
